One subsystem of LUCA_WC (jnsturgis/LUCA_model), a genome-scale metabolic model of an organism or community that the file does not name: 22 reactions.
The model file names no subsystems; reactions are grouped by the subsystem or pathway that their identifiers have in BiGG, VMH, KEGG or MetaCyc, so a group may be only a fragment of its pathway.

1. KEGG R00134, EC 1.17.1.10
   CO2 + NADPH + H+ <=> Formate + NADP+  (compartment i)

2. KEGG R07157, EC 1.2.7.4
   CO2 + 2 Reduced ferredoxin + 2 H+ <=> CO + H2O + 2 Oxidized ferredoxin  (compartment i)

3. KEGG R08331, EC 2.3.3.-
   2-Oxoadipate + Acetyl-CoA + H2O => (R)-(Homo)2-citrate + CoA  (compartment i)

4. KEGG R10392, EC 4.2.1.114
   (R)-(Homo)2-citrate <=> cis-(Homo)2-aconitate + H2O  (compartment i)

5. KEGG R10393, EC 4.2.1.114
   cis-(Homo)2-aconitate + H2O <=> (-)-threo-Iso(homo)2-citrate  (compartment i)

6. KEGG R08214, EC 1.1.1.-
   (-)-threo-Iso(homo)2-citrate + NAD+ => 2-Oxopimelate + CO2 + NADH + H+  (compartment i)

7. KEGG R08332, EC 2.3.3.-
   2-Oxopimelate + Acetyl-CoA + H2O => (R)-(Homo)3-citrate + CoA  (compartment i)

8. KEGG R10395, EC 4.2.1.114
   (R)-(Homo)3-citrate <=> cis-(Homo)3-aconitate + H2O  (compartment i)

9. KEGG R10396, EC 4.2.1.114
   cis-(Homo)3-aconitate + H2O <=> (-)-threo-Iso(homo)3-citrate  (compartment i)

10. KEGG R08215, EC 1.1.1.-
   (-)-threo-Iso(homo)3-citrate + NAD+ => 2-Oxosuberate + CO2 + NADH + H+  (compartment i)

11. KEGG R08328
   2-Oxosuberate => 7-Oxoheptanoic acid + CO2  (compartment i)

12. KEGG R10397
   Sulfur donor + 7-Oxoheptanoic acid + Reduced acceptor <=> H2O + 7-Mercaptoheptanoic acid + Acceptor  (compartment i)

13. KEGG R09153
   Sulfur donor + Sulfoacetaldehyde + Reduced acceptor <=> H2O + Coenzyme M + Acceptor  (compartment i)

14. KEGG R08323
   7-Mercaptoheptanoic acid + L-Threonine + ATP => 7-Mercaptoheptanoylthreonine + ADP + Orthophosphate  (compartment i)

15. KEGG R08217, EC 2.7.1.-
   7-Mercaptoheptanoylthreonine + ATP <=> Coenzyme B + ADP  (compartment i)

16. KEGG R05774, EC 4.1.1.79
   3-Sulfopyruvate => Sulfoacetaldehyde + CO2  (compartment i)

17. KEGG R07476, EC 4.4.1.19
   Sulfite + Phosphoenolpyruvate <=> (2R)-O-Phospho-3-sulfolactate  (compartment i)

18. KEGG R05789, EC 3.1.3.71
   (2R)-O-Phospho-3-sulfolactate + H2O => (2R)-3-Sulfolactate + Orthophosphate  (compartment i)

19. KEGG R09397, EC 2.7.7.68
   (2S)-2-Phospholactate + GTP <=> (2S)-Lactyl-2-diphospho-5'-guanosine + Diphosphate  (compartment i)

20. KEGG R09398, EC 2.7.8.28
   7,8-Didemethyl-8-hydroxy-5-deazariboflavin + (2S)-Lactyl-2-diphospho-5'-guanosine <=> Coenzyme F420-0 + GMP  (compartment i)

21. KEGG R09399, EC 6.3.2.31
   Coenzyme F420-0 + GTP + L-Glutamate => Coenzyme F420-1 + GDP + Orthophosphate  (compartment i)

22. KEGG R09400, EC 6.3.2.34
   Coenzyme F420-1 + GTP + L-Glutamate => Coenzyme F420 + GDP + Orthophosphate  (compartment i)

Subsystem: Methane metabolism